A KEGG organism pathway
Organism: Achromobacter sp. PD1 (Prokaryotes > Bacteria > Betaproteobacteria > Achromobacter)
Projected from a reference pathway through KEGG orthologs, so not all of it need apply to this organism.
Only part of this genome's gene assignments is listed here.

## Reactions
* UDP-N-acetyl-alpha-D-glucosamine => UDP-N-acetyl-3-(1-carboxyvinyl)-D-glucosamine. Phosphoenolpyruvate + UDP-N-acetyl-alpha-D-glucosamine <=> UDP-N-acetyl-3-(1-carboxyvinyl)-D-glucosamine + Orthophosphate (R00660, EC 2.5.1.7). Catalysed by UDP-N-acetylglucosamine 1-carboxyvinyltransferase: murA (ACM1PE_28065).
* UDPMurNAc(oyl-L-Ala-D-gamma-Glu-L-Lys-D-Ala-D-Ala) + di-trans,poly-cis-Undecaprenyl phosphate => MurAc(oyl-L-Ala-D-gamma-Glu-L-Lys-D-Ala-D-Ala)-diphospho-undecaprenol. UDPMurNAc(oyl-L-Ala-D-gamma-Glu-L-Lys-D-Ala-D-Ala) + di-trans,poly-cis-Undecaprenyl phosphate <=> UMP + MurAc(oyl-L-Ala-D-gamma-Glu-L-Lys-D-Ala-D-Ala)-diphospho-undecaprenol (R05629, EC 2.7.8.13). Catalysed by phospho-N-acetylmuramoyl-pentapeptide-transferase: mraY (ACM1PE_00105).
* MurAc(oyl-L-Ala-D-gamma-Glu-L-Lys-D-Ala-D-Ala)-diphospho-undecaprenol => Undecaprenyl-diphospho-N-acetylmuramoyl-(N-acetylglucosamine)-L-alanyl-gamma-D-glutamyl-L-lysyl-D-alanyl-D-alanine. MurAc(oyl-L-Ala-D-gamma-Glu-L-Lys-D-Ala-D-Ala)-diphospho-undecaprenol + UDP-N-acetyl-alpha-D-glucosamine <=> Undecaprenyl-diphospho-N-acetylmuramoyl-(N-acetylglucosamine)-L-alanyl-gamma-D-glutamyl-L-lysyl-D-alanyl-D-alanine + UDP (R05662, EC 2.4.1.227). Catalysed by UDP-N-acetylglucosamine--N-acetylmuramyl-(pentapeptide) pyrophosphoryl-undecaprenol N-acetylglucosamine transferase: murG (ACM1PE_00120).
* UDP-N-acetylmuramoyl-L-alanyl-D-glutamyl-6-carboxy-L-lysyl-D-alanyl-D-alanine + di-trans,poly-cis-Undecaprenyl phosphate => Undecaprenyl-diphospho-N-acetylmuramoyl-L-alanyl-D-glutamyl-meso-2,6-diaminopimeloyl-D-alanyl-D-alanine. UDP-N-acetylmuramoyl-L-alanyl-D-glutamyl-6-carboxy-L-lysyl-D-alanyl-D-alanine + di-trans,poly-cis-Undecaprenyl phosphate <=> UMP + Undecaprenyl-diphospho-N-acetylmuramoyl-L-alanyl-D-glutamyl-meso-2,6-diaminopimeloyl-D-alanyl-D-alanine (R05630, EC 2.7.8.13). Catalysed by phospho-N-acetylmuramoyl-pentapeptide-transferase: mraY.
* Undecaprenyl-diphospho-N-acetylmuramoyl-L-alanyl-D-glutamyl-meso-2,6-diaminopimeloyl-D-alanyl-D-alanine => Undecaprenyl-diphospho-N-acetylmuramoyl-(N-acetylglucosamine)-L-alanyl-D-glutamyl-meso-2,6-diaminopimeloyl-D-alanyl-D-alanine. Undecaprenyl-diphospho-N-acetylmuramoyl-L-alanyl-D-glutamyl-meso-2,6-diaminopimeloyl-D-alanyl-D-alanine + UDP-N-acetyl-alpha-D-glucosamine <=> Undecaprenyl-diphospho-N-acetylmuramoyl-(N-acetylglucosamine)-L-alanyl-D-glutamyl-meso-2,6-diaminopimeloyl-D-alanyl-D-alanine + UDP (R05032, EC 2.4.1.227). Catalysed by UDP-N-acetylglucosamine--N-acetylmuramyl-(pentapeptide) pyrophosphoryl-undecaprenol N-acetylglucosamine transferase: murG.
* trans,trans-Farnesyl diphosphate => di-trans,poly-cis-Undecaprenyl diphosphate. trans,trans-Farnesyl diphosphate + 8 Isopentenyl diphosphate <=> di-trans,poly-cis-Undecaprenyl diphosphate + 8 Diphosphate (R06447, EC 2.5.1.31). Catalysed by undecaprenyl diphosphate synthase: uppS (ACM1PE_10155).

## Other genes on the map
* ftsW (ACM1PE_00115): peptidoglycan glycosyltransferase [K03588; EC 2.4.99.28]
* mrdA (ACM1PE_30615): penicillin-binding protein 2 [K05515; EC 3.4.16.4]
* rodA (ACM1PE_30620): peptidoglycan glycosyltransferase [K05837; EC 2.4.99.28]

This pathway is Peptidoglycan biosynthesis - Achromobacter sp. PD1.
KEGG pathway acpd00550
Class: Metabolism > Glycan biosynthesis and metabolism
